C_beijerinckii_13821 (DriesClose/Validation-PaRMMoSaHN): uracil degradation I (reductive)
Organism: an organism or community that the file does not name
11 reactions and 13 genes.

1. 5,6-Dihydrouracil:NADP+ oxidoreductase, EC 1.3.1.2
   NADP + Hydrouracil ⇌ H+ + NADPH + Uracil  (cytosol)
   Genes: (EGBHEG_00395 or EGBHEG_01145 or EGBHEG_12370 or EGBHEG_13010) and EGBHEG_00990 and (EGBHEG_02130 or EGBHEG_20880 or EGBHEG_26135)

2. 5,6-Dihydrothymine:NADP+ oxidoreductase, EC 1.3.1.2
   NADP + Dihydrothymine ⇌ H+ + NADPH + Thymine  (cytosol)
   Genes: (EGBHEG_00395 or EGBHEG_01145 or EGBHEG_12370 or EGBHEG_13010) and EGBHEG_00990 and (EGBHEG_02130 or EGBHEG_20880 or EGBHEG_26135)

3. 5,6-Dihydrouracil amidohydrolase, EC 3.5.2.2
   H2O + Hydrouracil → H+ + 3-Ureidopropanoate  (cytosol)
   Genes: EGBHEG_00985 or EGBHEG_01130

4. N-Carbamoyl-beta-alanine amidohydrolase, EC 3.5.1.6
   H2O + 2 H+ + 3-Ureidopropanoate → CO2 + NH3 + beta-Alanine  (cytosol)
   Genes: EGBHEG_00865 or EGBHEG_00995 or EGBHEG_09480

5. 5,6-Dihydrothymine amidohydrolase, EC 3.5.2.2
   H2O + Dihydrothymine ⇌ H+ + 3-Ureidoisobutyrate  (cytosol)
   Genes: EGBHEG_00985 or EGBHEG_01130

6. 3-Ureidoisobutyrate amidohydrolase, EC 3.5.1.6
   H2O + 2 H+ + 3-Ureidoisobutyrate → CO2 + NH3 + 3-Aminoisobutanoate  (cytosol)
   Genes: EGBHEG_00865 or EGBHEG_00995 or EGBHEG_09480

7. 3-Ureidoisobutyrate amidohydrolase, EC 3.5.1.6
   H2O + 2 H+ + 3-Ureidoisobutyrate → CO2 + NH3 + D-3-Amino-isobutanoate  (cytosol)
   Genes: EGBHEG_00865 or EGBHEG_00995 or EGBHEG_09480

8. 3-Ureidoisobutyrate amidohydrolase, EC 3.5.1.6
   H2O + 2 H+ + 3-Ureidoisobutyrate → CO2 + NH3 + L-3-Amino-isobutyrate  (cytosol)
   Genes: EGBHEG_00865 or EGBHEG_00995 or EGBHEG_09480

9. 5,6-dihydro-5-fluorouracil:NADP+ 5-oxidoreductase, EC 1.3.1.2
   H+ + NADPH + 5-FU ⇌ NADP + 5-Fluorodihydrouracil  (cytosol)
   Genes: (EGBHEG_00395 or EGBHEG_01145 or EGBHEG_12370 or EGBHEG_13010) and EGBHEG_00990 and (EGBHEG_02130 or EGBHEG_20880 or EGBHEG_26135)

10. 5,6-dihydro-5-fluorouracil amidohydrolase, EC 3.5.2.2
   H2O + 5-Fluorodihydrouracil ⇌ H+ + 2-Fluoro-3-ureidopropionic acid  (cytosol)
   Genes: EGBHEG_00985 or EGBHEG_01130

11. alpha-fluoro-beta-ureidopropionic acid amidohydrolase, EC 3.5.1.6
   H2O + 2 H+ + 2-Fluoro-3-ureidopropionic acid → CO2 + NH3 + alpha-Fluoro-beta-alanine  (cytosol)
   Genes: EGBHEG_00865 or EGBHEG_00995 or EGBHEG_09480

Genes: EGBHEG_00865, EGBHEG_00995, EGBHEG_09480, EGBHEG_00395, EGBHEG_01145, EGBHEG_12370, EGBHEG_13010, EGBHEG_00990, EGBHEG_02130, EGBHEG_20880, EGBHEG_26135, EGBHEG_00985, EGBHEG_01130